410072.0 (lanl/friendlyNets): Methane metabolism
Organism: Allocoprococcus comes
5 reactions and 7 genes.
The model file names no subsystems; reactions are grouped by the subsystem or pathway that their identifiers have in BiGG, VMH, KEGG or MetaCyc, so a group may be only a fragment of its pathway.

1. cis-(homo)3aconitate hydrolase, EC 4.2.1.114
   cis-(homo)3aconitate + H2O <-> (-)threo-iso(homo)3citrate  (cytosol)
   Genes: QRT48475.1

2. S-(hydroxymethyl)glutathione synthase, EC 4.4.1.22
   Formaldehyde + GSH <-> S-(Hydroxymethyl)glutathione  (cytosol)

3. ATP:D-fructose-6-phosphate 1-phosphotransferase, EC 2.7.1.11
   D-fructose-6-phosphate + ATP -> D-fructose-1,6-bisphosphate + ADP + H+  (cytosol)
   Genes: QRT48428.1 or QRT48492.1

4. D-Fructose-1,6-bisphosphate 1-phosphohydrolase, EC 3.1.3.11
   H2O + D-fructose-1,6-bisphosphate -> Phosphate + D-fructose-6-phosphate  (cytosol)
   Genes: QRT50624.1 or QRT50623.1 or QRT48497.1

5. D-fructose-1,6-bisphosphate D-glyceraldehyde-3-phosphate-lyase (glycerone-phosphate-forming), EC 4.1.2.13
   D-fructose-1,6-bisphosphate <-> Glycerone-phosphate + Glyceraldehyde3-phosphate  (cytosol)
   Genes: QRT49156.1

Genes: QRT48428.1, QRT48492.1, QRT50624.1, QRT50623.1, QRT48497.1, QRT49156.1, QRT48475.1